filtered-Reactions.tbl (DriesClose/Validation-PaRMMoSaHN): GDP-glucose biosynthesis
Organism: an organism or community that the file does not name
3 reactions and 1 gene.

1. ATP:D-glucose 6-phosphotransferase (rxn00216_c0), EC 2.7.1.1, 2.7.1.2
   D-Glucose + ATP => H+ + ADP + D-glucose-6-phosphate  (cytosol)
   Genes: EABAIN_11245

2. ATP:beta-D-glucose 6-phosphotransferase (rxn01169_c0), EC 2.7.1.1, 2.7.1.2
   beta-D-Glucose + ATP => H+ + ADP + beta-D-Glucose 6-phosphate  (cytosol)
   Genes: EABAIN_11245

3. ATP:alpha-D-glucose 6-phosphotransferase (rxn15249_c0), EC 2.7.1.1, 2.7.1.2
   ATP + ALPHA-D-GLUCOSE => H+ + ADP + 6-O-phosphonato-alpha-D-glucopyranose  (cytosol)
   Genes: EABAIN_11245